Threonine and Lysine Metabolism in Pseudomonas putida KT2440
Subsystem of EMBL GEMs Pseudomonas putida KT2440, a genome-scale metabolic model of Pseudomonas putida KT2440. It holds 14 reactions and 21 genes.
The model file names no subsystems; reactions are grouped by the subsystem or pathway that their identifiers have in BiGG, VMH, KEGG or MetaCyc, so a group may be only a fragment of its pathway.

1. Aspartate kinase (ASPK), EC 2.7.2.4
   L-Aspartate + ATP ⇌ 4-Phospho-L-aspartate + ADP  (cytosol)
   Genes: NP_746584.1

2. Aspartate-semialdehyde dehydrogenase (ASAD), EC 1.2.1.11
   L-Aspartate 4-semialdehyde + NADP+ + Phosphate ⇌ 4-Phospho-L-aspartate + H+ + NADPH  (cytosol)
   Genes: NP_744143.1

3. L-allo-threonine dehydrogenase (ATHRDHr), EC 1.1.1.381
   L-Allo-threonine + NADP+ ⇌ L-2-Amino-3-oxobutanoate + H+ + NADPH  (cytosol)
   Genes: NP_743434.1 or NP_746967.1

4. Homoserine dehydrogenase (NADPH) (HSDy), EC 1.1.1.3
   L-Homoserine + NADP+ ⇌ L-Aspartate 4-semialdehyde + H+ + NADPH  (cytosol)
   Genes: NP_742825.1

5. Dihydrodipicolinate synthase (DHDPS)
   L-Aspartate 4-semialdehyde + Pyruvate → 2,3-Dihydrodipicolinate + H+ + 2 H2O  (cytosol)
   Genes: NP_743397.1 or NP_743417.1 or NP_744783.1

6. Dihydrodipicolinate reductase (NADPH) (DHDPRy), EC 1.3.1.26
   2,3-Dihydrodipicolinate + H+ + NADPH → NADP+ + 2,3,4,5-Tetrahydrodipicolinate  (cytosol)
   Genes: NP_746833.1

7. Tetrahydrodipicolinate succinylase (THDPS), EC 2.3.1.117
   H2O + Succinyl-CoA + 2,3,4,5-Tetrahydrodipicolinate → CoA + N-Succinyl-2-L-amino-6-oxoheptanedioate  (cytosol)
   Genes: NP_743687.1

8. Succinyldiaminopimelate transaminase (SDPTA), EC 2.6.1.17
   2-Oxoglutarate + N-Succinyl-LL-2,6-diaminoheptanedioate ⇌ L-Glutamate + N-Succinyl-2-L-amino-6-oxoheptanedioate  (cytosol)
   Genes: NP_743745.1 or NP_745916.1

9. Homoserine kinase (HSK), EC 2.7.1.39
   ATP + L-Homoserine → ADP + H+ + O-Phospho-L-homoserine  (cytosol)
   Genes: NP_742291.1

10. Threonine synthase (THRS), EC 4.2.3.1
   H2O + O-Phospho-L-homoserine → Phosphate + L-Threonine  (cytosol)
   Genes: NP_743629.1

11. Succinyl-diaminopimelate desuccinylase (SDPDS), EC 3.5.1.18
   H2O + N-Succinyl-LL-2,6-diaminoheptanedioate → LL-2,6-Diaminoheptanedioate + Succinate  (cytosol)
   Genes: NP_742372.1 or NP_743682.1

12. Diaminopimelate epimerase (DAPE), EC 5.1.1.7
   LL-2,6-Diaminoheptanedioate ⇌ Meso-2,6-Diaminoheptanedioate  (cytosol)
   Genes: NP_745920.1 or NP_747329.1

13. Diaminopimelate decarboxylase (DAPDC), EC 4.1.1.20
   Meso-2,6-Diaminoheptanedioate + H+ → CO2 + L-Lysine  (cytosol)
   Genes: NP_744227.1 or NP_747328.1

14. Lysine decarboxylase (LYSDC), EC 4.1.1.18
   H+ + L-Lysine → 1,5-Diaminopentane + CO2  (cytosol)
   Genes: YP_009237131.1

Genes: NP_744143.1, NP_746584.1, NP_743434.1, NP_746967.1, NP_744227.1, NP_747328.1, NP_745920.1, NP_747329.1, NP_746833.1, NP_743397.1, NP_743417.1, NP_744783.1, NP_742825.1, NP_742291.1, YP_009237131.1, NP_742372.1, NP_743682.1, NP_743745.1, NP_745916.1, NP_743687.1, NP_743629.1